Organism: Homo sapiens
Category: Metabolite Pathway / Metabolic

Reactions and transport:
1. NADH + Dihydroxyacetone phosphate + Hydrogen Ion => NAD + Glycerol 3-phosphate; catalyst: Glycerol-3-phosphate dehydrogenase [NAD(+)], cytoplasmic (GPD1)
2. Eicosanoyl-CoA + Glycerol 3-phosphate => Coenzyme A + LPA(20:0/0:0); catalyst: Glycerol-3-phosphate acyltransferase 1, mitochondrial (GPAM)
3. Tetracosanoyl-CoA + LPA(20:0/0:0) => Coenzyme A + PA(20:0/24:0); catalyst: 1-acyl-sn-glycerol-3-phosphate acyltransferase alpha (AGPAT1)
4. Water + PA(20:0/24:0) => DG(20:0/24:0/0:0) + Phosphate; catalyst: Phosphatidate phosphatase LPIN1 (LPIN1)
5. DG(20:0/24:0/0:0) + cis-Vaccenoyl-CoA => TG(20:0/24:0/18:1(11Z)) + Coenzyme A; catalyst: Diacylglycerol O-acyltransferase 1 (DGAT1)

Linked pathways:
Glycolysis via Dihydroxyacetone phosphate

Proteins:
Glycerol-3-phosphate acyltransferase 1, mitochondrial (GPAM, Q9HCL2); Glycerol-3-phosphate dehydrogenase [NAD(+)], cytoplasmic (GPD1, P21695); 1-acyl-sn-glycerol-3-phosphate acyltransferase alpha (AGPAT1, Q99943); Diacylglycerol O-acyltransferase 1 (DGAT1, O75907); Phosphatidate phosphatase LPIN1 (LPIN1, Q14693)

Metabolites:
Coenzyme A; DG(20:0/24:0/0:0); Dihydroxyacetone phosphate; Eicosanoyl-CoA; Glycerol 3-phosphate; Hydrogen Ion; LPA(20:0/0:0); NAD; NADH; PA(20:0/24:0); Phosphate; TG(20:0/24:0/18:1(11Z)); Tetracosanoyl-CoA; Water; cis-Vaccenoyl-CoA

Description:
A triglyceride (TG, triacylglycerol, TAG, or triacylglyceride) is an ester derived from glycerol and three fatty acids. Triglycerides are the main constituents of body fat in humans and other animals, as well as vegetable fat. They are also present in the blood to enable the bidirectional transference of adipose fat and blood glucose from the liver, and are a major component of human skin oils. (Wikipedia) De novo biosynthesis of triglycerides is also known as the phosphatidic acid pathway, and it is mainly associated with the liver and adipose tissue. All membrane-localized enzymes are coloured dark green in the image. First, dihydroxyacetone phosphate (or glycerone phosphate) from glycolysis is used by the cytosolic enzyme glycerol-3-phosphate dehydrogenase [NAD(+)] to synthesize sn-glycerol 3-phosphate. Second, the mitochondrial outer membrane enzyme glycerol-3-phosphate acyltransferase esterifies an acyl-group to the sn-1 position of sn-glycerol 3-phosphate to form 1-acyl-sn-glycerol 3-phosphate (lysophosphatidic acid or LPA). The next three steps are localized to the endoplasmic reticulum membrane. The enzyme 1-acyl-sn-glycerol-3-phosphate acyltransferase converts LPA into phosphatidic acid (1,2-diacyl-sn-glycerol 3-phosphate) by esterifying an acyl-group to the sn-2 position of the glycerol backbone. Next, magnesium-dependent phosphatidate phosphatase catalyzes the conversion of phosphatidic acid into diacylglycerol. Last, the enzyme diacylglycerol O-acyltransferase synthesizes triacylglycerol from diacylglycerol and a fatty acyl-CoA.

References:
PMID 18238778, PMID 21873652, PMID 16214399, PMID 8944226, PMID 24549054, PMID 7772607, PMID 14702039, PMID 17974005

Pathway: De Novo Triacylglycerol Biosynthesis TG(20:0/24:0/18:1(11Z)) (SMP0019003, PW019878)